Pathway: Fatty acid metabolism - Leptospira noguchii
KEGG pathway lno01212
Organism: Leptospira noguchii (Prokaryotes > Bacteria > Spirochaetota > Leptospira)
The steps and any description are KEGG's general ones. This genome's genes are matched to them by orthology.
Class: Pathway map

[beta-Oxidation (module M00087, partly present)]
(1) Palmitoyl-CoA => trans-Hexadec-2-enoyl-CoA. Palmitoyl-CoA + FAD <=> trans-Hexadec-2-enoyl-CoA + FADH2 (R01279, EC 1.3.8.7). Catalysed by acyl-CoA dehydrogenase: MAL08_05440, MAL08_07930, MAL08_14150, MAL08_15375.
(2) trans-Hexadec-2-enoyl-CoA <=> (S)-3-Hydroxyhexadecanoyl-CoA. Reaction R04738. No gene is listed for this step.
(3) (S)-3-Hydroxyhexadecanoyl-CoA <=> 3-Oxopalmitoyl-CoA. Reaction R04737. No gene is listed for this step.
(4) 3-Oxopalmitoyl-CoA <=> Tetradecanoyl-CoA + Acetyl-CoA. Tetradecanoyl-CoA + Acetyl-CoA <=> CoA + 3-Oxopalmitoyl-CoA (R03991, EC 2.3.1.16). Catalysed by acetyl-CoA acyltransferase: MAL08_06570, MAL08_16675.
(5) Tetradecanoyl-CoA => trans-Tetradec-2-enoyl-CoA. Tetradecanoyl-CoA + FAD <=> trans-Tetradec-2-enoyl-CoA + FADH2 (R03990, EC 1.3.8.7). Catalysed by acyl-CoA dehydrogenase: MAL08_05440, MAL08_07930, MAL08_14150, MAL08_15375.
(6) trans-Tetradec-2-enoyl-CoA <=> (S)-3-Hydroxytetradecanoyl-CoA. Reaction R04740. No gene is listed for this step.
(7) (S)-3-Hydroxytetradecanoyl-CoA <=> 3-Oxotetradecanoyl-CoA. Reaction R04739. No gene is listed for this step.
(8) 3-Oxotetradecanoyl-CoA <=> Lauroyl-CoA + Acetyl-CoA. Lauroyl-CoA + Acetyl-CoA <=> CoA + 3-Oxotetradecanoyl-CoA (R03858, EC 2.3.1.16). Catalysed by acetyl-CoA acyltransferase: MAL08_06570, MAL08_16675.
(9) Lauroyl-CoA => 2-trans-Dodecenoyl-CoA. Lauroyl-CoA + FAD <=> 2-trans-Dodecenoyl-CoA + FADH2 (R03857, EC 1.3.8.7). Catalysed by acyl-CoA dehydrogenase: MAL08_05440, MAL08_07930, MAL08_14150, MAL08_15375.
(10) 2-trans-Dodecenoyl-CoA <=> (S)-3-Hydroxydodecanoyl-CoA. Reaction R04170. No gene is listed for this step.
(11) (S)-3-Hydroxydodecanoyl-CoA <=> 3-Oxododecanoyl-CoA. Reaction R04741. No gene is listed for this step.
(12) 3-Oxododecanoyl-CoA <=> Decanoyl-CoA + Acetyl-CoA. Decanoyl-CoA + Acetyl-CoA <=> CoA + 3-Oxododecanoyl-CoA (R04742, EC 2.3.1.16). Catalysed by acetyl-CoA acyltransferase: MAL08_06570, MAL08_16675.
(13) Decanoyl-CoA => trans-Dec-2-enoyl-CoA. Decanoyl-CoA + FAD <=> trans-Dec-2-enoyl-CoA + FADH2 (R04754, EC 1.3.8.7). Catalysed by acyl-CoA dehydrogenase: MAL08_05440, MAL08_07930, MAL08_14150, MAL08_15375.
(14) trans-Dec-2-enoyl-CoA <=> (S)-Hydroxydecanoyl-CoA. Reaction R04744. No gene is listed for this step.
(15) (S)-Hydroxydecanoyl-CoA <=> 3-Oxodecanoyl-CoA. Reaction R04743. No gene is listed for this step.
(16) 3-Oxodecanoyl-CoA <=> Octanoyl-CoA + Acetyl-CoA. Octanoyl-CoA + Acetyl-CoA <=> CoA + 3-Oxodecanoyl-CoA (R03778, EC 2.3.1.16). Catalysed by acetyl-CoA acyltransferase: MAL08_06570, MAL08_16675.
(17) Octanoyl-CoA => trans-Oct-2-enoyl-CoA. Octanoyl-CoA + FAD <=> trans-Oct-2-enoyl-CoA + FADH2 (R03777, EC 1.3.8.7). Catalysed by acyl-CoA dehydrogenase: MAL08_05440, MAL08_07930, MAL08_14150, MAL08_15375.
(18) trans-Oct-2-enoyl-CoA <=> (S)-3-Hydroxyoctanoyl-CoA. Reaction R04746. No gene is listed for this step.
(19) (S)-3-Hydroxyoctanoyl-CoA <=> 3-Oxooctanoyl-CoA. Reaction R04745. No gene is listed for this step.
(20) 3-Oxooctanoyl-CoA <=> Hexanoyl-CoA + Acetyl-CoA. Hexanoyl-CoA + Acetyl-CoA <=> CoA + 3-Oxooctanoyl-CoA (R04747, EC 2.3.1.16). Catalysed by acetyl-CoA acyltransferase: MAL08_06570, MAL08_16675.
(21) Hexanoyl-CoA => trans-Hex-2-enoyl-CoA. Hexanoyl-CoA + FAD <=> trans-Hex-2-enoyl-CoA + FADH2 (R04751, EC 1.3.8.7). Catalysed by acyl-CoA dehydrogenase: MAL08_05440, MAL08_07930, MAL08_14150, MAL08_15375.
(22) trans-Hex-2-enoyl-CoA <=> (S)-Hydroxyhexanoyl-CoA. Reaction R04749. No gene is listed for this step.
(23) (S)-Hydroxyhexanoyl-CoA <=> 3-Oxohexanoyl-CoA. Reaction R04748. No gene is listed for this step.
(24) 3-Oxohexanoyl-CoA <=> Butanoyl-CoA + Acetyl-CoA. Acetyl-CoA + Butanoyl-CoA <=> CoA + 3-Oxohexanoyl-CoA (R01177, EC 2.3.1.16, 2.3.1.9). Catalysed by acetyl-CoA C-acetyltransferase: MAL08_13435, MAL08_16745; acetyl-CoA acyltransferase: MAL08_06570, MAL08_16675.
(25) Butanoyl-CoA <=> Crotonoyl-CoA. Butanoyl-CoA + FAD <=> FADH2 + Crotonoyl-CoA (R01175, EC 1.3.8.7). Catalysed by acyl-CoA dehydrogenase: MAL08_05440, MAL08_07930, MAL08_14150, MAL08_15375.
(26) Crotonoyl-CoA <=> (S)-3-Hydroxybutanoyl-CoA. Reaction R03026. No gene is listed for this step.
(27) (S)-3-Hydroxybutanoyl-CoA <=> Acetoacetyl-CoA. Reaction R01975. No gene is listed for this step.
(28) Acetoacetyl-CoA <=> Acetyl-CoA. 2 Acetyl-CoA <=> CoA + Acetoacetyl-CoA (R00238, EC 2.3.1.16, 2.3.1.9). Catalysed by acetyl-CoA C-acetyltransferase: MAL08_13435, MAL08_16745; acetyl-CoA acyltransferase: MAL08_06570, MAL08_16675.

[Further reactions]
- Acetyl-[acyl-carrier protein] + Malonyl-[acyl-carrier protein] => Acetoacetyl-[acp]. Acetyl-[acyl-carrier protein] + Malonyl-[acyl-carrier protein] <=> Acetoacetyl-[acp] + CO2 + Acyl-carrier protein (R04355, EC 2.3.1.179). Catalysed by 3-oxoacyl-[acyl-carrier-protein] synthase II: MAL08_11895.
- Acetoacetyl-[acp] => (3R)-3-Hydroxybutanoyl-[acyl-carrier protein]. (3R)-3-Hydroxybutanoyl-[acyl-carrier protein] + NADP+ <=> Acetoacetyl-[acp] + NADPH + H+ (R04533, EC 1.1.1.100). Catalysed by 3-oxoacyl-[acyl-carrier protein] reductase: MAL08_00100, MAL08_03760, MAL08_09970, fabG (MAL08_18125), MAL08_18675.
- Butyryl-[acp] + Malonyl-[acyl-carrier protein] => 3-Oxohexanoyl-[acp]. Butyryl-[acp] + Malonyl-[acyl-carrier protein] <=> 3-Oxohexanoyl-[acp] + CO2 + Acyl-carrier protein (R04952, EC 2.3.1.179). Catalysed by 3-oxoacyl-[acyl-carrier-protein] synthase II: MAL08_11895.
- 3-Oxohexanoyl-[acp] => (3R)-3-Hydroxyhexanoyl-[acyl-carrier protein]. (3R)-3-Hydroxyhexanoyl-[acyl-carrier protein] + NADP+ <=> 3-Oxohexanoyl-[acp] + NADPH + H+ (R04953, EC 1.1.1.100). Catalysed by 3-oxoacyl-[acyl-carrier protein] reductase: MAL08_00100, MAL08_03760, MAL08_09970, fabG, MAL08_18675.
- Hexanoyl-[acp] + Malonyl-[acyl-carrier protein] => 3-Oxooctanoyl-[acp]. Hexanoyl-[acp] + Malonyl-[acyl-carrier protein] <=> 3-Oxooctanoyl-[acp] + CO2 + Acyl-carrier protein (R04957, EC 2.3.1.179). Catalysed by 3-oxoacyl-[acyl-carrier-protein] synthase II: MAL08_11895.
- 3-Oxooctanoyl-[acp] => (3R)-3-Hydroxyoctanoyl-[acyl-carrier protein]. (3R)-3-Hydroxyoctanoyl-[acyl-carrier protein] + NADP+ <=> 3-Oxooctanoyl-[acp] + NADPH + H+ (R04536, EC 1.1.1.100). Catalysed by 3-oxoacyl-[acyl-carrier protein] reductase: MAL08_00100, MAL08_03760, MAL08_09970, fabG, MAL08_18675.
- Octanoyl-[acp] + Malonyl-[acyl-carrier protein] => 3-Oxodecanoyl-[acp]. Octanoyl-[acp] + Malonyl-[acyl-carrier protein] <=> 3-Oxodecanoyl-[acp] + CO2 + Acyl-carrier protein (R04960, EC 2.3.1.179). Catalysed by 3-oxoacyl-[acyl-carrier-protein] synthase II: MAL08_11895.
- 3-Oxodecanoyl-[acp] => (3R)-3-Hydroxydecanoyl-[acyl-carrier protein]. (3R)-3-Hydroxydecanoyl-[acyl-carrier protein] + NADP+ <=> 3-Oxodecanoyl-[acp] + NADPH (R04534, EC 1.1.1.100). Catalysed by 3-oxoacyl-[acyl-carrier protein] reductase: MAL08_00100, MAL08_03760, MAL08_09970, fabG, MAL08_18675.
- Decanoyl-[acp] + Malonyl-[acyl-carrier protein] => 3-Oxododecanoyl-[acp]. Decanoyl-[acp] + Malonyl-[acyl-carrier protein] <=> 3-Oxododecanoyl-[acp] + CO2 + Acyl-carrier protein (R04963, EC 2.3.1.179). Catalysed by 3-oxoacyl-[acyl-carrier-protein] synthase II: MAL08_11895.
- 3-Oxododecanoyl-[acp] => (3R)-3-Hydroxydodecanoyl-[acyl-carrier protein]. (3R)-3-Hydroxydodecanoyl-[acyl-carrier protein] + NADP+ <=> 3-Oxododecanoyl-[acp] + NADPH + H+ (R04964, EC 1.1.1.100). Catalysed by 3-oxoacyl-[acyl-carrier protein] reductase: MAL08_00100, MAL08_03760, MAL08_09970, fabG, MAL08_18675.
- Dodecanoyl-[acyl-carrier protein] + Malonyl-[acyl-carrier protein] => 3-Oxotetradecanoyl-[acp]. Dodecanoyl-[acyl-carrier protein] + Malonyl-[acyl-carrier protein] <=> 3-Oxotetradecanoyl-[acp] + CO2 + Acyl-carrier protein (R04726, EC 2.3.1.179). Catalysed by 3-oxoacyl-[acyl-carrier-protein] synthase II: MAL08_11895.
- 3-Oxotetradecanoyl-[acp] => (3R)-3-Hydroxytetradecanoyl-[acyl-carrier protein]. (3R)-3-Hydroxytetradecanoyl-[acyl-carrier protein] + NADP+ <=> 3-Oxotetradecanoyl-[acp] + NADPH + H+ (R04566, EC 1.1.1.100). Catalysed by 3-oxoacyl-[acyl-carrier protein] reductase: MAL08_00100, MAL08_03760, MAL08_09970, fabG, MAL08_18675.
- Tetradecanoyl-[acp] + Malonyl-[acyl-carrier protein] => 3-Oxohexadecanoyl-[acp]. Tetradecanoyl-[acp] + Malonyl-[acyl-carrier protein] <=> 3-Oxohexadecanoyl-[acp] + CO2 + Acyl-carrier protein (R04968, EC 2.3.1.179). Catalysed by 3-oxoacyl-[acyl-carrier-protein] synthase II: MAL08_11895.
- 3-Oxohexadecanoyl-[acp] => (3R)-3-Hydroxypalmitoyl-[acyl-carrier protein]. (3R)-3-Hydroxypalmitoyl-[acyl-carrier protein] + NADP+ <=> 3-Oxohexadecanoyl-[acp] + NADPH + H+ (R04543, EC 1.1.1.100). Catalysed by 3-oxoacyl-[acyl-carrier protein] reductase: MAL08_00100, MAL08_03760, MAL08_09970, fabG, MAL08_18675.
- Acetyl-CoA + Malonyl-[acyl-carrier protein] => Acetoacetyl-[acp]. Acetyl-CoA + Malonyl-[acyl-carrier protein] <=> Acetoacetyl-[acp] + CoA + CO2 (R10707, EC 2.3.1.180). Catalysed by 3-oxoacyl-[acyl-carrier-protein] synthase III: MAL08_11925.
- Hexadecanoic acid => Palmitoyl-CoA. ATP + Hexadecanoic acid + CoA <=> AMP + Palmitoyl-CoA + Diphosphate (R01280, EC 6.2.1.3). Catalysed by long-chain-fatty-acid---CoA ligase: MAL08_00500, MAL08_09380, MAL08_09905, MAL08_18175.
- Hexadecanoyl-[acp] => 3-Oxostearoyl-[acp]. Hexadecanoyl-[acp] + Malonyl-[acyl-carrier protein] <=> 3-Oxostearoyl-[acp] + Acyl-carrier protein + CO2 (R07762, EC 2.3.1.179). Catalysed by 3-oxoacyl-[acyl-carrier-protein] synthase II: MAL08_11895.
- 3-Oxostearoyl-[acp] => (3R)-3-Hydroxyoctadecanoyl-[acyl-carrier protein]. 3-Oxostearoyl-[acp] + NADPH + H+ <=> (3R)-3-Hydroxyoctadecanoyl-[acyl-carrier protein] + NADP+ (R07763, EC 1.1.1.100). Catalysed by 3-oxoacyl-[acyl-carrier protein] reductase: MAL08_00100, MAL08_03760, MAL08_09970, fabG, MAL08_18675.
- Links Stearoyl-CoA and Oleoyl-CoA. Stearoyl-CoA + 2 Ferrocytochrome b5 + Oxygen + 2 H+ <=> Oleoyl-CoA + 2 Ferricytochrome b5 + 2 H2O (R02222, EC 1.14.19.1). Catalysed by stearoyl-CoA desaturase (Delta-9 desaturase): MAL08_18625.

[Modules complete in this genome]
- beta-Oxidation, acyl-CoA synthesis (M00086)
